Lactobacillus fermentum strain DSM 20055 (Tjmoutinho/Lactobacillus): Fructose and mannose metabolism
Organism: Limosilactobacillus fermentum
5 reactions and 6 genes.
The model file names no subsystems; reactions are grouped by the subsystem or pathway that their identifiers have in BiGG, VMH, KEGG or MetaCyc, so a group may be only a fragment of its pathway.

1. ATP:D-glyceraldehyde 3-phosphotransferase, EC 2.7.1.28
   ATP + D-Glyceraldehyde <-> ADP + H+ + Glyceraldehyde3-phosphate  (cytosol)
   Genes: 1613__SBML_DOT(SBML_DOT__peg_._1061

2. D-Glucitol:NAD+ 2-oxidoreductase, EC 1.1.1.124, 1.1.1.138, 1.1.1.14
   NAD + Sorbitol <-> NADH + H+ + D-Fructose  (cytosol)
   Genes: 1613__SBML_DOT(SBML_DOT__peg_._1579

3. ATP:D-fructose 1-phosphotransferase, EC 2.7.1.3
   ATP + D-Fructose <-> ADP + H+ + D-fructose-1-phosphate  (cytosol)
   Genes: 1613__SBML_DOT(SBML_DOT__peg_._836

4. ATP:D-fructose-1-phosphate 6-phosphotransferase, EC 2.7.1.56
   ATP + D-fructose-1-phosphate <-> ADP + H+ + D-fructose-1,6-bisphosphate  (cytosol)
   Genes: 1613__SBML_DOT(SBML_DOT__peg_._1892

5. L-Rhamnulose-1-phosphate lactaldehyde-lyase, EC 4.1.2.19
   L-Rhamnulose 1-phosphate <-> Glycerone-phosphate + L-Lactaldehyde  (cytosol)
   Genes: 1613__SBML_DOT(SBML_DOT__peg_._1923